Cardiolipin Biosynthesis CL(18:0/20:4(5Z,8Z,11Z,14Z)/20:4(5Z,8Z,11Z,14Z)/20:4(8Z,11Z,14Z,17Z)) (SMP0099310, PW100333)

Organism: Drosophila melanogaster
Category: Metabolite Pathway / Metabolic

Summary:
Cardiolipin (CL) is an important component of the inner mitochondrial membrane where it constitutes about 20% of the total lipid composition. It is essential for the optimal function of numerous enzymes that are involved in mitochondrial energy metabolism (Wikipedia). Cardiolipin biosynthesis occurs mainly in the mitochondria, but there also exists an alternative synthesis route for CDP-diacylglycerol that takes place in the endoplasmic reticulum. This second route may supplement this pathway. All membrane-localized enzymes are coloured dark green in the image. First, dihydroxyacetone phosphate (or glycerone phosphate) from glycolysis is used by the cytosolic enzyme glycerol-3-phosphate dehydrogenase [NAD(+)] to synthesize sn-glycerol 3-phosphate. Second, the mitochondrial outer membrane enzyme glycerol-3-phosphate acyltransferase esterifies an acyl-group to the sn-1 position of sn-glycerol 3-phosphate to form 1-acyl-sn-glycerol 3-phosphate (lysophosphatidic acid or LPA). Third, the enzyme 1-acyl-sn-glycerol-3-phosphate acyltransferase converts LPA into phosphatidic acid (PA or 1,2-diacyl-sn-glycerol 3-phosphate) by esterifying an acyl-group to the sn-2 position of the glycerol backbone. PA is then transferred to the inner mitochondrial membrane to continue cardiolipin synthesis. Fourth, magnesium-dependent phosphatidate cytidylyltransferase catalyzes the conversion of PA into CDP-diacylglycerol. Fifth, CDP-diacylglycerol--glycerol-3-phosphate 3-phosphatidyltransferase synthesizes phosphatidylglycerophosphate (PGP). Sixth, phosphatidylglycerophosphatase and protein-tyrosine phosphatase dephosphorylates PGP to form phosphatidylglycerol (PG). Last, cardiolipin synthase catalyzes the synthesis of cardiolipin by transferring a phosphatidyl group from a second CDP-diacylglycerol to PG. It requires a divalent metal cation cofactor.

Steps:
1. NADH + Dihydroxyacetone phosphate + Hydrogen Ion => NAD + Glycerol 3-phosphate; catalyst: Glycerol-3-phosphate dehydrogenase [NAD(+)], cytoplasmic (Gpdh)
2. Stearoyl-CoA + Glycerol 3-phosphate => Coenzyme A + LPA(18:0/0:0); catalyst: BcDNA.GH07066 (mino)
3. LPA(18:0/0:0) + Arachidonyl-CoA => Coenzyme A + PA(18:0/20:4(5Z,8Z,11Z,14Z)); catalyst: 1-acyl-sn-glycerol-3-phosphate acyltransferase (Agpat1)
4. Transport: PA(18:0/20:4(5Z,8Z,11Z,14Z)) [Mitochondrial Outer Membrane] => PA(18:0/20:4(5Z,8Z,11Z,14Z)) [Mitochondrial Inner Membrane]
5. Cytidine triphosphate + PA(18:0/20:4(5Z,8Z,11Z,14Z)) => CDP-DG(18:0/20:4(5Z,8Z,11Z,14Z)) + Pyrophosphate; catalyst: Phosphatidate cytidylyltransferase (CdsA-RA); EC 2.7.7.41
6. CDP-DG(18:0/20:4(5Z,8Z,11Z,14Z)) + Glycerol 3-phosphate => PGP(18:0/20:4(5Z,8Z,11Z,14Z)) + Cytidine monophosphate; catalyst: CDP-diacylglycerol--glycerol-3-phosphate 3-phosphatidyltransferase (PL D); EC 2.7.8.5
7. PGP(18:0/20:4(5Z,8Z,11Z,14Z)) + Water => PG(18:0/20:4(5Z,8Z,11Z,14Z)) + Phosphate; catalyst: Phosphatidylglycerophosphatase and protein-tyrosine phosphatase 1 (PTPMT1)
8. PG(18:0/20:4(5Z,8Z,11Z,14Z)) + CDP-DG(20:4(5Z,8Z,11Z,14Z)/20:4(8Z,11Z,14Z,17Z)) => Cytidine monophosphate + CL(18:0/20:4(5Z,8Z,11Z,14Z)/20:4(5Z,8Z,11Z,14Z)/20:4(8Z,11Z,14Z,17Z)); catalyst: Probable cardiolipin synthase (CMP-forming) (CLS)

Linked pathways:
Glycolysis via Dihydroxyacetone phosphate

Proteins:
Phosphatidate cytidylyltransferase (CdsA-RA, B6IDT4); BcDNA.GH07066 (mino, Q9Y137); 1-acyl-sn-glycerol-3-phosphate acyltransferase (Agpat1, Q9VYJ4); Glycerol-3-phosphate dehydrogenase [NAD(+)], cytoplasmic (Gpdh, Q9VML0); CDP-diacylglycerol--glycerol-3-phosphate 3-phosphatidyltransferase (PL D, Q9VE36); Phosphatidylglycerophosphatase and protein-tyrosine phosphatase 1 (PTPMT1, Q9VCI6); Probable cardiolipin synthase (CMP-forming) (CLS, Q9VBN4)

Metabolites:
Arachidonyl-CoA; CDP-DG(18:0/20:4(5Z,8Z,11Z,14Z)); CDP-DG(20:4(5Z,8Z,11Z,14Z)/20:4(8Z,11Z,14Z,17Z)); CL(18:0/20:4(5Z,8Z,11Z,14Z)/20:4(5Z,8Z,11Z,14Z)/20:4(8Z,11Z,14Z,17Z)); Coenzyme A; Cytidine monophosphate; Cytidine triphosphate; Dihydroxyacetone phosphate; Glycerol 3-phosphate; Hydrogen Ion; LPA(18:0/0:0); NAD; NADH; PA(18:0/20:4(5Z,8Z,11Z,14Z)); PG(18:0/20:4(5Z,8Z,11Z,14Z)); PGP(18:0/20:4(5Z,8Z,11Z,14Z)); Phosphate; Pyrophosphate; Stearoyl-CoA; Water

References:
PMID 21676256, PMID 22409430, PMID 21985965, PMID 10731132, PMID 12537568, PMID 12537572